preQ0 biosynthesis in Streptococcus thermophilus JIM 8232
Subsystem of Generated by homology with MetaCyc database (JunGeng/Microbiota-D3), a genome-scale metabolic model of Streptococcus thermophilus JIM 8232. It holds 3 reactions and 3 genes.

1. GTP cyclohydrolase;GTP cyclohydrolase I, EC 3.5.4.16
   GTP + H2O -> 7,8-dihydroneopterin 3'-triphosphate + formate + H+  (system)
   Genes: WP_014621853.1

2. 7-carboxy-7-deazaguanine synthase, EC 4.3.99.3
   6-carboxy-5,6,7,8-tetrahydropterin + H+ -> ammonium + 7-carboxy-7-deazaguanine  (system)
   Genes: WP_014621464.1

3. 7-cyano-7-deazaguanine synthase, EC 6.3.4.20
   ammonium + ATP + 7-carboxy-7-deazaguanine -> preQ0 + ADP + H+ + phosphate + H2O  (system)
   Genes: WP_011681062.1